A KEGG organism pathway
Organism: Breznakiella homolactica (Prokaryotes > Bacteria > Spirochaetota > Breznakiella) (part 1 of 2)
Derived from the reference map by orthology, which does not show that the pathway is active here.

Reaction sequence 1
(1) Pyruvate <=> (S)-2-Acetolactate. (S)-2-Acetolactate + CO2 <=> 2 Pyruvate (R00226, EC 2.2.1.6). Catalysed by acetolactate synthase I/II/III large subunit: ilvB (JFL75_06350), ilvB (JFL75_19520); acetolactate synthase I/III small subunit: ilvN (JFL75_19550).
(2) (S)-2-Acetolactate <=> 3-Hydroxy-3-methyl-2-oxobutanoic acid (R05071, EC 1.1.1.86). Catalysed by ketol-acid reductoisomerase: ilvC (JFL75_19545).
(3) 3-Hydroxy-3-methyl-2-oxobutanoic acid <=> (R)-2,3-Dihydroxy-3-methylbutanoate. (R)-2,3-Dihydroxy-3-methylbutanoate + NADP+ <=> 3-Hydroxy-3-methyl-2-oxobutanoic acid + NADPH + H+ (R04440, EC 1.1.1.86). Catalysed by ketol-acid reductoisomerase: ilvC.
  Alternative to steps 2-3: (S)-2-Acetolactate => (R)-2,3-Dihydroxy-3-methylbutanoate. (R)-2,3-Dihydroxy-3-methylbutanoate + NADP+ <=> (S)-2-Acetolactate + NADPH + H+ (R04439, EC 1.1.1.86). Catalysed by ketol-acid reductoisomerase: ilvC.
(4) (R)-2,3-Dihydroxy-3-methylbutanoate <=> 3-Methyl-2-oxobutanoic acid. (R)-2,3-Dihydroxy-3-methylbutanoate <=> 3-Methyl-2-oxobutanoic acid + H2O (R04441, EC 4.2.1.9). Catalysed by dihydroxy-acid dehydratase: JFL75_16070, ilvD (JFL75_19525).
(5) 3-Methyl-2-oxobutanoic acid <=> L-Valine. L-Valine + 2-Oxoglutarate <=> 3-Methyl-2-oxobutanoic acid + L-Glutamate (R01214, EC 2.6.1.42). Catalysed by branched-chain amino acid aminotransferase: ilvE (JFL75_18890).
(6) New starting compound: 2-Oxobutanoate <=> (S)-2-Aceto-2-hydroxybutanoate. Pyruvate + 2-Oxobutanoate <=> (S)-2-Aceto-2-hydroxybutanoate + CO2 (R08648, EC 2.2.1.6). Catalysed by acetolactate synthase I/II/III large subunit: ilvB; acetolactate synthase I/III small subunit: ilvN.
(7) (S)-2-Aceto-2-hydroxybutanoate <=> (R)-3-Hydroxy-3-methyl-2-oxopentanoate (R05069, EC 1.1.1.86). Catalysed by ketol-acid reductoisomerase: ilvC.
(8) (R)-3-Hydroxy-3-methyl-2-oxopentanoate <=> (R)-2,3-Dihydroxy-3-methylpentanoate. (R)-2,3-Dihydroxy-3-methylpentanoate + NADP+ <=> (R)-3-Hydroxy-3-methyl-2-oxopentanoate + NADPH + H+ (R05068, EC 1.1.1.86). Catalysed by ketol-acid reductoisomerase: ilvC.
(9) (R)-2,3-Dihydroxy-3-methylpentanoate <=> (S)-3-Methyl-2-oxopentanoic acid. (R)-2,3-Dihydroxy-3-methylpentanoate <=> (S)-3-Methyl-2-oxopentanoic acid + H2O (R05070, EC 4.2.1.9). Catalysed by dihydroxy-acid dehydratase: JFL75_16070, ilvD.
(10) (S)-3-Methyl-2-oxopentanoic acid <=> L-Isoleucine. L-Isoleucine + 2-Oxoglutarate <=> (S)-3-Methyl-2-oxopentanoic acid + L-Glutamate (R02199, EC 2.6.1.42). Catalysed by branched-chain amino acid aminotransferase: ilvE.

Reaction sequence 2
(1) Phosphoenolpyruvate + D-Erythrose 4-phosphate <=> 2-Dehydro-3-deoxy-D-arabino-heptonate 7-phosphate. Phosphoenolpyruvate + D-Erythrose 4-phosphate + H2O <=> 2-Dehydro-3-deoxy-D-arabino-heptonate 7-phosphate + Orthophosphate (R01826, EC 2.5.1.54). Catalysed by 3-deoxy-7-phosphoheptulonate synthase: aroF (JFL75_19555), aroF (JFL75_19670).
(2) 2-Dehydro-3-deoxy-D-arabino-heptonate 7-phosphate <=> 3-Dehydroquinate. 2-Dehydro-3-deoxy-D-arabino-heptonate 7-phosphate <=> 3-Dehydroquinate + Orthophosphate (R03083, EC 4.2.3.4). Catalysed by 3-dehydroquinate synthase: JFL75_14005.
(3) 3-Dehydroquinate <=> 3-Dehydroshikimate. 3-Dehydroquinate <=> 3-Dehydroshikimate + H2O (R03084, EC 4.2.1.10). Catalysed by 3-dehydroquinate dehydratase / shikimate dehydrogenase: JFL75_18685.
(4) 3-Dehydroshikimate <=> Shikimate. Shikimate + NADP+ <=> 3-Dehydroshikimate + NADPH + H+ (R02413, EC 1.1.1.25). Catalysed by 3-dehydroquinate dehydratase / shikimate dehydrogenase: JFL75_18685.
(5) Shikimate <=> Shikimate 3-phosphate. ATP + Shikimate <=> ADP + Shikimate 3-phosphate (R02412, EC 2.7.1.71). Catalysed by shikimate kinase: JFL75_01350.
(6) Shikimate 3-phosphate <=> 5-O-(1-Carboxyvinyl)-3-phosphoshikimate. Phosphoenolpyruvate + Shikimate 3-phosphate <=> Orthophosphate + 5-O-(1-Carboxyvinyl)-3-phosphoshikimate (R03460, EC 2.5.1.19). Catalysed by 3-phosphoshikimate 1-carboxyvinyltransferase: aroA (JFL75_01395).
(7) 5-O-(1-Carboxyvinyl)-3-phosphoshikimate <=> Chorismate. 5-O-(1-Carboxyvinyl)-3-phosphoshikimate <=> Chorismate + Orthophosphate (R01714, EC 4.2.3.5). Catalysed by chorismate synthase: aroC (JFL75_09190).

Reaction sequence 3
(1) L-Aspartate <=> 4-Phospho-L-aspartate. ATP + L-Aspartate <=> ADP + 4-Phospho-L-aspartate (R00480, EC 2.7.2.4). Catalysed by aspartate kinase: JFL75_07750, JFL75_11030; bifunctional aspartokinase / homoserine dehydrogenase 1: thrA (JFL75_13790).
(2) 4-Phospho-L-aspartate <=> L-Aspartate 4-semialdehyde. L-Aspartate 4-semialdehyde + Orthophosphate + NADP+ <=> 4-Phospho-L-aspartate + NADPH + H+ (R02291, EC 1.2.1.11). Catalysed by aspartate-semialdehyde dehydrogenase: asd (JFL75_07735).
(3) L-Aspartate 4-semialdehyde <=> L-Homoserine. L-Homoserine + NAD+ <=> L-Aspartate 4-semialdehyde + NADH + H+ (R01773, EC 1.1.1.3). Catalysed by bifunctional aspartokinase / homoserine dehydrogenase 1: thrA. Alternatively: L-Homoserine + NADP+ <=> L-Aspartate 4-semialdehyde + NADPH + H+ (R01775, EC 1.1.1.3). Catalysed by bifunctional aspartokinase / homoserine dehydrogenase 1: thrA.
(4) L-Homoserine <=> O-Phospho-L-homoserine. ATP + L-Homoserine <=> ADP + O-Phospho-L-homoserine (R01771, EC 2.7.1.39). Catalysed by phosphoserine / homoserine phosphotransferase: thrH (JFL75_20085).
(5) O-Phospho-L-homoserine <=> L-Threonine. O-Phospho-L-homoserine + H2O <=> L-Threonine + Orthophosphate (R01466, EC 4.2.3.1). Catalysed by threonine synthase: JFL75_00440, JFL75_01745, thrC (JFL75_05080).

Reaction sequence 4
(1) 3-Methyl-2-oxobutanoic acid + Acetyl-CoA <=> alpha-Isopropylmalate. alpha-Isopropylmalate + CoA <=> Acetyl-CoA + 3-Methyl-2-oxobutanoic acid + H2O (R01213, EC 2.3.3.13). Catalysed by 2-isopropylmalate synthase: cimA (JFL75_19535), JFL75_19540.
(2) alpha-Isopropylmalate <=> (2R,3S)-3-Isopropylmalate. alpha-Isopropylmalate <=> 2-Isopropylmaleate + H2O (R03968, EC 4.2.1.33). Catalysed by 3-isopropylmalate/(R)-2-methylmalate dehydratase large subunit: JFL75_00695; 3-isopropylmalate/(R)-2-methylmalate dehydratase small subunit: JFL75_00700. Then: (2R,3S)-3-Isopropylmalate <=> 2-Isopropylmaleate + H2O (R04001, EC 4.2.1.33). Catalysed by 3-isopropylmalate/(R)-2-methylmalate dehydratase large subunit: JFL75_00695; 3-isopropylmalate/(R)-2-methylmalate dehydratase small subunit: JFL75_00700.
(3) (2R,3S)-3-Isopropylmalate => 4-Methyl-2-oxopentanoate. (2R,3S)-3-Isopropylmalate + NAD+ <=> (2S)-2-Isopropyl-3-oxosuccinate + NADH + H+ (R04426, EC 1.1.1.85). Catalysed by 3-isopropylmalate dehydrogenase: leuB (JFL75_19530). Then: 4-Methyl-2-oxopentanoate + CO2 <=> (2S)-2-Isopropyl-3-oxosuccinate (R01652). Non-enzymatic.

Reaction sequence 5
(1) L-Serine <=> O-Acetyl-L-serine. L-Serine + Acetyl-CoA <=> O-Acetyl-L-serine + CoA (R00586, EC 2.3.1.30). Catalysed by serine O-acetyltransferase: JFL75_20115.
(2) O-Acetyl-L-serine + Hydrogen sulfide <=> L-Cysteine. O-Acetyl-L-serine + Hydrogen sulfide <=> L-Cysteine + Acetate (R00897, EC 2.5.1.47). Catalysed by cysteine synthase: cysK (JFL75_08215).

Reaction sequence 6 (genes listed for only part of it)
(1) 5-Phospho-alpha-D-ribose 1-diphosphate <=> 1-(5-Phospho-D-ribosyl)-ATP. 1-(5-Phospho-D-ribosyl)-ATP + Diphosphate <=> ATP + 5-Phospho-alpha-D-ribose 1-diphosphate (R01071, EC 2.4.2.17). Catalysed by ATP phosphoribosyltransferase: hisG (JFL75_06755).
(2) 1-(5-Phospho-D-ribosyl)-ATP <=> Phosphoribosyl-AMP. 1-(5-Phospho-D-ribosyl)-ATP + H2O <=> Phosphoribosyl-AMP + Diphosphate (R04035, EC 3.6.1.31). Catalysed by phosphoribosyl-AMP cyclohydrolase / phosphoribosyl-ATP pyrophosphohydrolase: hisE (JFL75_06775).
(3) Phosphoribosyl-AMP <=> 5-(5-Phospho-D-ribosylaminoformimino)-1-(5-phosphoribosyl)-imidazole-4-carboxamide. Phosphoribosyl-AMP + H2O <=> 5-(5-Phospho-D-ribosylaminoformimino)-1-(5-phosphoribosyl)-imidazole-4-carboxamide (R04037, EC 3.5.4.19). Catalysed by phosphoribosyl-AMP cyclohydrolase / phosphoribosyl-ATP pyrophosphohydrolase: hisE.
(4) 5-(5-Phospho-D-ribosylaminoformimino)-1-(5-phosphoribosyl)-imidazole-4-carboxamide <=> N-(5'-Phospho-D-1'-ribulosylformimino)-5-amino-1-(5''-phospho-D-ribosyl)-4-imidazolecarboxamide. Reaction R04640. No gene is listed for this step.
(5) N-(5'-Phospho-D-1'-ribulosylformimino)-5-amino-1-(5''-phospho-D-ribosyl)-4-imidazolecarboxamide <=> D-erythro-1-(Imidazol-4-yl)glycerol 3-phosphate. N-(5'-Phospho-D-1'-ribulosylformimino)-5-amino-1-(5''-phospho-D-ribosyl)-4-imidazolecarboxamide + L-Glutamine <=> D-erythro-1-(Imidazol-4-yl)glycerol 3-phosphate + 1-(5'-Phosphoribosyl)-5-amino-4-imidazolecarboxamide + L-Glutamate (R04558, EC 4.3.2.10). Catalysed by imidazole glycerol-phosphate synthase subunit HisF: hisF (JFL75_06770); imidazole glycerol-phosphate synthase subunit HisH: hisH (JFL75_06765).
(6) D-erythro-1-(Imidazol-4-yl)glycerol 3-phosphate <=> 3-(Imidazol-4-yl)-2-oxopropyl phosphate. D-erythro-1-(Imidazol-4-yl)glycerol 3-phosphate <=> 3-(Imidazol-4-yl)-2-oxopropyl phosphate + H2O (R03457, EC 4.2.1.19). Catalysed by imidazoleglycerol-phosphate dehydratase: hisB (JFL75_06760).
(7) 3-(Imidazol-4-yl)-2-oxopropyl phosphate <=> L-Histidinol phosphate. L-Histidinol phosphate + 2-Oxoglutarate <=> 3-(Imidazol-4-yl)-2-oxopropyl phosphate + L-Glutamate (R03243, EC 2.6.1.9). Catalysed by histidinol-phosphate aminotransferase: JFL75_06780.
(8) L-Histidinol phosphate <=> L-Histidinol. L-Histidinol phosphate + H2O <=> L-Histidinol + Orthophosphate (R03013, EC 3.1.3.15). Catalysed by histidinol-phosphatase (PHP family): JFL75_18745.
(9) L-Histidinol <=> L-Histidinal. L-Histidinol + NAD+ <=> L-Histidinal + NADH + H+ (R03012, EC 1.1.1.23). Catalysed by histidinol dehydrogenase: hisD (JFL75_06785).
(10) L-Histidinal <=> L-Histidine. L-Histidinal + H2O + NAD+ <=> L-Histidine + NADH + H+ (R01163, EC 1.1.1.23). Catalysed by histidinol dehydrogenase: hisD.

Reaction sequence 7 (genes listed for only part of it)
(1) D-Glyceraldehyde 3-phosphate + Pyruvate <=> 1-Deoxy-D-xylulose 5-phosphate. Pyruvate + D-Glyceraldehyde 3-phosphate <=> 1-Deoxy-D-xylulose 5-phosphate + CO2 (R05636, EC 2.2.1.7). Catalysed by 1-deoxy-D-xylulose-5-phosphate synthase: dxs (JFL75_10895).
(2) 1-Deoxy-D-xylulose 5-phosphate <=> 2-C-Methyl-D-erythritol 4-phosphate. 2-C-Methyl-D-erythritol 4-phosphate + NADP+ <=> 1-Deoxy-D-xylulose 5-phosphate + NADPH + H+ (R05688, EC 1.1.1.267). Catalysed by 1-deoxy-D-xylulose-5-phosphate reductoisomerase: dxr (JFL75_14190).
(3) 2-C-Methyl-D-erythritol 4-phosphate <=> 4-(Cytidine 5'-diphospho)-2-C-methyl-D-erythritol. 2-C-Methyl-D-erythritol 4-phosphate + CTP <=> 4-(Cytidine 5'-diphospho)-2-C-methyl-D-erythritol + Diphosphate (R05633, EC 2.7.7.60). Catalysed by 2-C-methyl-D-erythritol 4-phosphate cytidylyltransferase: JFL75_09120.
(4) 4-(Cytidine 5'-diphospho)-2-C-methyl-D-erythritol <=> 2-Phospho-4-(cytidine 5'-diphospho)-2-C-methyl-D-erythritol. 4-(Cytidine 5'-diphospho)-2-C-methyl-D-erythritol + ATP <=> 2-Phospho-4-(cytidine 5'-diphospho)-2-C-methyl-D-erythritol + ADP (R05634, EC 2.7.1.148). Catalysed by 4-diphosphocytidyl-2-C-methyl-D-erythritol kinase: ispE (JFL75_09575).
(5) 2-Phospho-4-(cytidine 5'-diphospho)-2-C-methyl-D-erythritol <=> 2-C-Methyl-D-erythritol 2,4-cyclodiphosphate. 2-Phospho-4-(cytidine 5'-diphospho)-2-C-methyl-D-erythritol <=> 2-C-Methyl-D-erythritol 2,4-cyclodiphosphate + CMP (R05637, EC 4.6.1.12). Catalysed by 2-C-methyl-D-erythritol 2,4-cyclodiphosphate synthase: ispF (JFL75_09115).
(6) 2-C-Methyl-D-erythritol 2,4-cyclodiphosphate <=> 1-Hydroxy-2-methyl-2-butenyl 4-diphosphate. 2-C-Methyl-D-erythritol 2,4-cyclodiphosphate + 2 Reduced ferredoxin <=> 1-Hydroxy-2-methyl-2-butenyl 4-diphosphate + H2O + 2 Oxidized ferredoxin (R08689, EC 1.17.7.1). Catalysed by (E)-4-hydroxy-3-methylbut-2-enyl-diphosphate synthase: ispG (JFL75_14930). Alternatively: 1-Hydroxy-2-methyl-2-butenyl 4-diphosphate + H2O + Oxidized flavodoxin <=> 2-C-Methyl-D-erythritol 2,4-cyclodiphosphate + Reduced flavodoxin (R10859, EC 1.17.7.3). Catalysed by (E)-4-hydroxy-3-methylbut-2-enyl-diphosphate synthase: ispG.
(7) 1-Hydroxy-2-methyl-2-butenyl 4-diphosphate <=> Isopentenyl diphosphate. 1-Hydroxy-2-methyl-2-butenyl 4-diphosphate + 2 Reduced ferredoxin + 2 H+ <=> Isopentenyl diphosphate + 2 Oxidized ferredoxin + H2O (R05884, EC 1.17.7.4). Catalysed by 4-hydroxy-3-methylbut-2-en-1-yl diphosphate reductase: ispH (JFL75_09995).
(8) Isopentenyl diphosphate <=> Dimethylallyl diphosphate. Reaction R01123. No gene is listed for this step.

Reaction sequence 8 (genes listed for only part of it)
(1) L-Aspartate <=> 4-Phospho-L-aspartate. Reaction R00480 (JFL75_07750, JFL75_11030, thrA), as in step 1 of reaction sequence 3.
(2) 4-Phospho-L-aspartate <=> L-Aspartate 4-semialdehyde. Reaction R02291 (asd), as in step 2 of reaction sequence 3.
(3) L-Aspartate 4-semialdehyde <=> (2S,4S)-4-Hydroxy-2,3,4,5-tetrahydrodipicolinate. L-Aspartate 4-semialdehyde + Pyruvate <=> (2S,4S)-4-Hydroxy-2,3,4,5-tetrahydrodipicolinate + H2O (R10147, EC 4.3.3.7). Catalysed by 4-hydroxy-tetrahydrodipicolinate synthase: JFL75_04240, dapA (JFL75_07425), dapA (JFL75_07740), JFL75_13240, dapA (JFL75_16475), dapA (JFL75_17335).
(4) (2S,4S)-4-Hydroxy-2,3,4,5-tetrahydrodipicolinate <=> 2,3,4,5-Tetrahydrodipicolinate. 2,3,4,5-Tetrahydrodipicolinate + NAD+ + H2O <=> (2S,4S)-4-Hydroxy-2,3,4,5-tetrahydrodipicolinate + NADH + H+ (R04198, EC 1.17.1.8). Catalysed by 4-hydroxy-tetrahydrodipicolinate reductase: dapB (JFL75_07745). Alternatively: 2,3,4,5-Tetrahydrodipicolinate + NADP+ + H2O <=> (2S,4S)-4-Hydroxy-2,3,4,5-tetrahydrodipicolinate + NADPH + H+ (R04199, EC 1.17.1.8). Catalysed by 4-hydroxy-tetrahydrodipicolinate reductase: dapB.
(5) 2,3,4,5-Tetrahydrodipicolinate <=> LL-2,6-Diaminoheptanedioate. LL-2,6-Diaminoheptanedioate + 2-Oxoglutarate <=> 2,3,4,5-Tetrahydrodipicolinate + L-Glutamate + H2O (R07613, EC 2.6.1.83). Catalysed by LL-diaminopimelate aminotransferase: JFL75_07725.
(6) LL-2,6-Diaminoheptanedioate <=> meso-2,6-Diaminoheptanedioate. Reaction R02735. No gene is listed for this step.
(7) meso-2,6-Diaminoheptanedioate <=> L-Lysine. meso-2,6-Diaminoheptanedioate <=> L-Lysine + CO2 (R00451, EC 4.1.1.20). Catalysed by diaminopimelate decarboxylase: JFL75_07730.

Reaction sequence 9 (genes listed for only part of it)
(1) Ammonia <=> L-Glutamine. ATP + L-Glutamate + Ammonia <=> ADP + Orthophosphate + L-Glutamine (R00253, EC 6.3.1.2). Catalysed by glutamine synthetase: JFL75_10710.
(2) L-Glutamine <=> Carbamoyl phosphate. 2 ATP + L-Glutamine + HCO3- + H2O <=> 2 ADP + Orthophosphate + L-Glutamate + Carbamoyl phosphate (R00575, EC 6.3.5.5). Catalysed by carbamoyl-phosphate synthase large subunit: carB (JFL75_08650), carB (JFL75_18990); carbamoyl-phosphate synthase small subunit: carA (JFL75_18985).
(3) Carbamoyl phosphate <=> L-Citrulline. Carbamoyl phosphate + L-Ornithine <=> Orthophosphate + L-Citrulline (R01398, EC 2.1.3.3). Catalysed by ornithine carbamoyltransferase: argF (JFL75_09460).
(4) L-Citrulline <=> N-(L-Arginino)succinate. ATP + L-Citrulline + L-Aspartate <=> AMP + Diphosphate + N-(L-Arginino)succinate (R01954, EC 6.3.4.5). Catalysed by argininosuccinate synthase: JFL75_20175.
(5) N-(L-Arginino)succinate <=> L-Arginine. N-(L-Arginino)succinate <=> Fumarate + L-Arginine (R01086, EC 4.3.2.1). Catalysed by argininosuccinate lyase: JFL75_15610, argH (JFL75_17095), argH (JFL75_18160), argH (JFL75_20170).
(6) L-Arginine <=> CO2 + Ammonia. Reaction R13308. No gene is listed for this step.

Reaction sequence 10 (genes listed for only part of it)
(1) D-Glucose 1-phosphate <=> ADP-glucose. ATP + D-Glucose 1-phosphate <=> Diphosphate + ADP-glucose (R00948, EC 2.7.7.27). Catalysed by glucose-1-phosphate adenylyltransferase: JFL75_15245.
(2) ADP-glucose <=> Amylose. ADP-glucose + Amylose <=> ADP + Amylose (R02421, EC 2.4.1.21). Catalysed by starch synthase: JFL75_15580.
(3) Amylose <=> Starch (R02110, EC 2.4.1.18). Catalysed by 1,4-alpha-glucan branching enzyme: JFL75_09515.
(4) Starch <=> Maltodextrin. Starch + n H2O <=> (n+1) Maltodextrin (R11261, EC 3.2.1.68). Catalysed by isoamylase: glgX (JFL75_03910).
(5) Maltodextrin <=> 1-alpha-D-[(1->4)-alpha-D-Glucosyl](n-1)-alpha-D-glucopyranoside. Reaction R01824. No gene is listed for this step.
(6) 1-alpha-D-[(1->4)-alpha-D-Glucosyl](n-1)-alpha-D-glucopyranoside <=> alpha,alpha-Trehalose. Reaction R11256. No gene is listed for this step.

Further reactions
  trans-Anhydromevalonate 5-phosphate <=> Isopentenyl phosphate. trans-Anhydromevalonate 5-phosphate <=> Isopentenyl phosphate + CO2 (R12895, EC 4.1.1.126). Catalysed by flavin prenyltransferase: JFL75_05780.
  L-Glutamate <=> L-Glutamyl-tRNA(Glu). tRNA(Glu) + L-Glutamate + ATP <=> L-Glutamyl-tRNA(Glu) + Diphosphate + AMP (R05578, EC 6.1.1.17). Catalysed by glutamyl-tRNA synthetase: gltX (JFL75_13310).
  Uroporphyrinogen III <=> Coproporphyrinogen III. Uroporphyrinogen III <=> Coproporphyrinogen III + 4 CO2 (R03197, EC 4.1.1.37). Catalysed by uroporphyrinogen decarboxylase: JFL75_05150.
  Protoporphyrinogen IX <=> Protoporphyrin. Protoporphyrinogen IX + 3 Quinone <=> Protoporphyrin + 3 Hydroquinone (R09489, EC 1.3.5.3). Catalysed by menaquinone-dependent protoporphyrinogen oxidase: JFL75_16250.
  2-Phosphoglycolate <=> Glycolate. 2-Phosphoglycolate + H2O <=> Glycolate + Orthophosphate (R01334, EC 3.1.3.18). Catalysed by phosphoglycolate phosphatase: JFL75_03225, JFL75_08115, JFL75_17150, JFL75_18850.
  Hydrogen peroxide <=> Oxygen. 2 Hydrogen peroxide <=> Oxygen + 2 H2O (R00009, EC 1.11.1.6). Catalysed by catalase: JFL75_14825.
  Glycine <=> L-Serine. 5,10-Methylenetetrahydrofolate + Glycine + H2O <=> Tetrahydrofolate + L-Serine (R00945, EC 2.1.2.1). Catalysed by glycine hydroxymethyltransferase: JFL75_02985.
  Hydroxypyruvate <=> D-Glycerate. D-Glycerate + NAD+ <=> Hydroxypyruvate + NADH + H+ (R01388, EC 1.1.1.29). Catalysed by glycerate dehydrogenase: JFL75_14430.
  Glycine <=> Ammonia. Glycine + Tetrahydrofolate + NAD+ <=> 5,10-Methylenetetrahydrofolate + Ammonia + CO2 + NADH + H+ (R01221, EC 1.4.1.27). Catalysed by glycine cleavage system P protein (glycine dehydrogenase) subunit 1: gcvPA (JFL75_08555); glycine cleavage system P protein (glycine dehydrogenase) subunit 2: gcvPB (JFL75_08550); dihydrolipoyl dehydrogenase: lpdA (JFL75_20210); glycine cleavage system T protein (aminomethyltransferase): gcvT (JFL75_08565); glycine cleavage system H protein: gcvH (JFL75_08560).
  Riboflavin <=> FMN. ATP + Riboflavin <=> ADP + FMN (R00549, EC 2.7.1.26). Catalysed by riboflavin kinase / FMN adenylyltransferase: JFL75_14770.
  FMN <=> FAD. ATP + FMN <=> Diphosphate + FAD (R00161, EC 2.7.7.2). Catalysed by riboflavin kinase / FMN adenylyltransferase: JFL75_14770.
  4-Hydroxybenzoate + all-trans-Polyprenyl diphosphate <=> 4-Hydroxy-3-polyprenylbenzoate. all-trans-Polyprenyl diphosphate + 4-Hydroxybenzoate <=> 4-Hydroxy-3-polyprenylbenzoate + Diphosphate (R05000, EC 2.5.1.39). Catalysed by 4-hydroxybenzoate polyprenyltransferase: ubiA (JFL75_05785).
  4-Hydroxy-3-polyprenylbenzoate <=> 2-Polyprenylphenol. 2-Polyprenylphenol + CO2 <=> 4-Hydroxy-3-polyprenylbenzoate (R04985, EC 4.1.1.98). Catalysed by 4-hydroxy-3-polyprenylbenzoate decarboxylase: JFL75_05790; flavin prenyltransferase: JFL75_05780.
  3,4-Dihydroxy-L-phenylalanine <=> 4,5-seco-Dopa. 3,4-Dihydroxy-L-phenylalanine + Oxygen <=> 4,5-seco-Dopa (R08836, EC 1.13.11.-). Catalysed by 4,5-DOPA dioxygenase extradiol: ygiD (JFL75_17910).
  D-Fructose 6-phosphate <=> D-Mannose 6-phosphate. D-Mannose 6-phosphate <=> D-Fructose 6-phosphate (R00772, EC 5.3.1.8). Catalysed by mannose-6-phosphate isomerase: manA (JFL75_10400), JFL75_13410.
  Anthraniloyl-CoA <=> 2-Methylquinolin-4-ol. Anthraniloyl-CoA + 2 Malonyl-CoA <=> 2-Methylquinolin-4-ol + 3 CO2 + 3 CoA (R12049, EC 2.3.1.-). Catalysed by acyl carrier protein: acpP (JFL75_14500).
  Indoleglycerol phosphate <=> Indole. Indoleglycerol phosphate <=> Indole + D-Glyceraldehyde 3-phosphate (R02340, EC 4.2.1.20). Catalysed by tryptophan synthase beta chain: trpB (JFL75_03680).
  L-Methionine <=> S-Adenosyl-L-methionine. Orthophosphate + Diphosphate + S-Adenosyl-L-methionine <=> ATP + L-Methionine + H2O (R00177, EC 2.5.1.6). Catalysed by S-adenosylmethionine synthetase: metK (JFL75_03770).
  Phosphoenolpyruvate <=> 3-Phosphonopyruvate (R00661, EC 5.4.2.9). Catalysed by phosphoenolpyruvate phosphomutase / 2-hydroxyethylphosphonate cytidylyltransferase: aepX (JFL75_01540).
  3-Phosphonopyruvate <=> Phosphonoacetaldehyde. 3-Phosphonopyruvate <=> Phosphonoacetaldehyde + CO2 (R04053, EC 4.1.1.82). Catalysed by phosphonopyruvate decarboxylase: aepY (JFL75_01535).
  2-Hydroxyethylphosphonate <=> Cytidine 5'-{[hydroxy(2-hydroxyethyl)phosphonoyl]phosphate}. 2-Hydroxyethylphosphonate + CTP <=> Cytidine 5'-{[hydroxy(2-hydroxyethyl)phosphonoyl]phosphate} + Diphosphate (R12498, EC 2.7.7.104). Catalysed by phosphoenolpyruvate phosphomutase / 2-hydroxyethylphosphonate cytidylyltransferase: aepX.
  Acetyl-CoA + Oxaloacetate <=> Citrate. Citrate + CoA <=> Acetyl-CoA + H2O + Oxaloacetate (R00351, EC 2.3.3.1). Catalysed by citrate synthase: JFL75_15450.
  Citrate <=> cis-Aconitate. Citrate <=> cis-Aconitate + H2O (R01325, EC 4.2.1.3). Catalysed by aconitate hydratase: JFL75_09405.
  cis-Aconitate <=> Isocitrate. Isocitrate <=> cis-Aconitate + H2O (R01900, EC 4.2.1.3). Catalysed by aconitate hydratase: JFL75_09405.
  Indoleglycerol phosphate <=> L-Tryptophan. L-Serine + Indoleglycerol phosphate <=> L-Tryptophan + D-Glyceraldehyde 3-phosphate + H2O (R02722, EC 4.2.1.20). Catalysed by tryptophan synthase beta chain: trpB.
  2-Dehydropantoate <=> (R)-Pantoate. (R)-Pantoate + NADP+ <=> 2-Dehydropantoate + NADPH + H+ (R02472, EC 1.1.1.169). Catalysed by 2-dehydropantoate 2-reductase: JFL75_18435.
  dTDP-glucose <=> dTDP-4-oxo-6-deoxy-D-glucose. dTDP-glucose <=> dTDP-4-oxo-6-deoxy-D-glucose + H2O (R06513, EC 4.2.1.46). Catalysed by dTDP-glucose 4,6-dehydratase: rfbB (JFL75_02690).
  Chorismate <=> Prephenate (R01715, EC 5.4.99.5). Catalysed by chorismate mutase: aroH (JFL75_14535).
  Phenylpyruvate <=> L-Phenylalanine. L-Phenylalanine + 2-Oxoglutarate <=> Phenylpyruvate + L-Glutamate (R00694, EC 2.6.1.1, 2.6.1.9). Catalysed by histidinol-phosphate aminotransferase: JFL75_06780; aspartate aminotransferase: JFL75_13795.
  trans,trans-Farnesyl diphosphate <=> di-trans,poly-cis-Undecaprenyl diphosphate. trans,trans-Farnesyl diphosphate + 8 Isopentenyl diphosphate <=> di-trans,poly-cis-Undecaprenyl diphosphate + 8 Diphosphate (R06447, EC 2.5.1.31). Catalysed by undecaprenyl diphosphate synthase: uppS (JFL75_14200).
  Acyl-carrier protein + Malonyl-CoA <=> Malonyl-[acyl-carrier protein]. Malonyl-CoA + Acyl-carrier protein <=> CoA + Malonyl-[acyl-carrier protein] (R01626, EC 2.3.1.39). Catalysed by [acyl-carrier-protein] S-malonyltransferase: JFL75_08900.
  Acetyl-CoA <=> Malonyl-CoA. ATP + Acetyl-CoA + HCO3- <=> ADP + Orthophosphate + Malonyl-CoA (R00742, EC 6.4.1.2). Catalysed by acetyl-CoA carboxylase, biotin carboxylase subunit: JFL75_08870; acetyl-CoA carboxylase carboxyl transferase subunit alpha: JFL75_08860; acetyl-CoA carboxylase carboxyl transferase subunit beta: accD (JFL75_08865); acetyl-CoA carboxylase biotin carboxyl carrier protein: accB (JFL75_08875).
  Acetate <=> Acetyl-CoA. ATP + Acetate + CoA <=> AMP + Diphosphate + Acetyl-CoA (R00235, EC 6.2.1.1). Catalysed by acetyl-CoA synthetase: JFL75_18665.
  cis-beta-D-Glucosyl-2-hydroxycinnamate <=> cis-2-Hydroxycinnamate. cis-beta-D-Glucosyl-2-hydroxycinnamate + H2O <=> cis-2-Hydroxycinnamate + D-Glucose (R04998, EC 3.2.1.21). Catalysed by beta-glucosidase: JFL75_16370, JFL75_18380; beta-glucosidase: JFL75_10170, JFL75_19620.
  Malonyl-CoA <=> Dodecanoyl-[acyl-carrier protein]. Malonyl-CoA + Acetyl-CoA <=> Dodecanoyl-[acyl-carrier protein] (R11671). Catalysed by 3-oxoacyl-[acyl-carrier protein] reductase: JFL75_01795, fabG (JFL75_08895), JFL75_16385; [acyl-carrier-protein] S-malonyltransferase: JFL75_08900.
  L-Aspartate <=> Oxaloacetate. L-Aspartate + 2-Oxoglutarate <=> Oxaloacetate + L-Glutamate (R00355, EC 2.6.1.1). Catalysed by aspartate aminotransferase: JFL75_13795.
  Phosphoenolpyruvate + Glycerone <=> Pyruvate + Glycerone phosphate (R01012, EC 2.7.1.121). Catalysed by phosphoenolpyruvate---glycerone phosphotransferase subunit DhaK: JFL75_03040.
  Glycerone phosphate <=> sn-Glycerol 1-phosphate. sn-Glycerol 1-phosphate + NAD+ <=> Glycerone phosphate + NADH + H+ (R05679, EC 1.1.1.261). Catalysed by glycerol-1-phosphate dehydrogenase [NAD(P)+]: JFL75_03050.
  Glycerone phosphate <=> sn-Glycerol 1-phosphate. sn-Glycerol 1-phosphate + NADP+ <=> Glycerone phosphate + NADPH + H+ (R05680, EC 1.1.1.261). Catalysed by glycerol-1-phosphate dehydrogenase [NAD(P)+]: JFL75_03050.
  Pyruvate <=> Phosphoenolpyruvate. ATP + Pyruvate <=> ADP + Phosphoenolpyruvate (R00200, EC 2.7.1.40). Catalysed by pyruvate kinase: pyk (JFL75_09485).
  Pyruvate <=> Acetyl-CoA. Pyruvate + CoA + NAD+ <=> Acetyl-CoA + CO2 + NADH + H+ (R00209, EC 1.2.1.104). Catalysed by dihydrolipoyl dehydrogenase: lpdA.
  Pyruvate <=> Acetyl-CoA. 2 Reduced ferredoxin + Acetyl-CoA + CO2 + 2 H+ <=> 2 Oxidized ferredoxin + Pyruvate + CoA (R01196, EC 1.2.7.1, 1.2.7.11). Catalysed by 2-oxoglutarate/2-oxoacid ferredoxin oxidoreductase subunit alpha: JFL75_00685, vorB (JFL75_04575); 2-oxoglutarate/2-oxoacid ferredoxin oxidoreductase subunit beta: JFL75_00680, JFL75_04570; pyruvate-ferredoxin/flavodoxin oxidoreductase: nifJ (JFL75_07540).

This pathway is Biosynthesis of secondary metabolites - Breznakiella homolactica.
KEGG pathway bhc01110
Class: Pathway map
